Drug metabolism - other enzymes in Anaerococcus hydrogenalis
Subsystem of 33029.14 (emmamglass/ProbioticsAndWomensHealth), a genome-scale metabolic model of Anaerococcus hydrogenalis. It holds 8 reactions and 10 genes.
The model file names no subsystems; reactions are grouped by the subsystem or pathway that their identifiers have in BiGG, VMH, KEGG or MetaCyc, so a group may be only a fragment of its pathway.
Gene identifiers with a prefix, such as apr:Apre_0331, appear to be sequence matches in KEGG and can belong to other species.

- 5'-Deoxy-5-fluorocytidine + H2O + H+ <-> Doxifluridine + NH3 in the cytosol. 5'-deoxy-5-fluorocytidine aminohydrolase (EC 3.5.4.5), encoded by apr:Apre_0331 or sagp:V193_04415.
- 5-Fluorouridine + ATP <-> 5-Fluorouridine monophosphate + ADP + H+ in the cytosol. ATP:5-fluorouridine 5'-phosphotransferase (EC 2.7.1.48), encoded by apr:Apre_1281 or amic:Ami3637_07250 or cazo:G3A45_00770.
- Floxuridine + ATP <-> 5-Fluorodeoxyuridine monophosphate + ADP + H+ in the cytosol. ATP:5-fluorodeoxyuridine 5'-phosphotransferase (EC 2.7.1.21), encoded by apr:Apre_1047.
- 6-Methylmercaptopurine + PRPP <-> 6-Methylthioinosine-5'-monophosphate + PPi + H+ in the cytosol. 6-Methylthiopurine 5'-Monophosphate Ribonucleotide:Diphosphate Phospho-D-Ribosyltransferase (EC 2.4.2.8), encoded by apr:Apre_0623.
- Mercaptopurine + PRPP <-> 6-Thioinosine 5'-monophosphate + PPi + H+ in the cytosol. 6-Thioinosine 5'-Monophosphate:Diphosphate Phospho-D-Ribosyltransferase (EC 2.4.2.8), encoded by apr:Apre_0623.
- 6-Thioinosine 5'-monophosphate + H2O + NAD <-> 6-Thioxanthine 5'-monophosphate + NADH + H+ in the cytosol. 6-thioinosine 5'-monophosphate:NAD+ oxidoreductase (EC 1.1.1.205), encoded by mja:MJ_1616 or apr:Apre_1106.
- H2O + ATP + L-Glutamine + 6-Thioxanthine 5'-monophosphate <-> 6-Thioguanosine monophosphate + PPi + AMP + L-Glutamate + 3 H+ in the cytosol. 6-Thioxanthine 5'-Monophosphate:L-Glutamine Amido-Ligase (Amp-Forming) (EC 6.3.5.2), encoded by apr:Apre_0337.
- Thioguanine + PRPP <-> PPi + H+ + 6-Thioguanosine monophosphate in the cytosol. 6-Thioguanosine Monophosphate:Diphosphate Phospho-D-Ribosyltransferase (EC 2.4.2.8), encoded by apr:Apre_0623.